Prevotella melaninogenica ATCC 25845 (Bhagyasri20/ScRNA_seq): Citric Acid Cycle
Organism: Prevotella melaninogenica ATCC 25845
8 reactions and 8 genes.
The model file names no subsystems; reactions are grouped by the subsystem or pathway that their identifiers have in BiGG, VMH, KEGG or MetaCyc, so a group may be only a fragment of its pathway.

1. Succinyl-CoA synthetase (ADP-forming), EC 6.2.1.5
   ATP-energy + CoA + Succinate ⇌ ADP + phosphate + Succinyl-CoA  (cytosol)
   Genes: 553174.6.746_20.peg or 553174.6.747_21.peg

2. Fumarate reductase
   Fumarate + Menaquinol 8 → Menaquinone 8 + Succinate  (cytosol)
   Genes: 553174.6.49_25_32.peg or 553174.6.50_22.peg or 553174.6.51_23.peg

3. Succinate dehydrogenase (irreversible) (menaquinone8)
   Menaquinone 8 + Succinate → Fumarate + Menaquinol 8  (cytosol)
   Genes: 553174.6.49_25_32.peg

4. Fumarate reductase, EC 1.3.99.1
   2-Demethylmenaquinol 8 + Fumarate → 2-Demethylmenaquinone 8 + Succinate  (cytosol)
   Genes: 553174.6.49_25_32.peg or 553174.6.50_22.peg or 553174.6.51_23.peg

5. Succinate dehydrogenase, EC 1.3.5.1
   FAD + Succinate + H+ ⇌ FADH2 + Fumarate  (cytosol)

6. Fumarase, EC 4.2.1.2
   Fumarate + H2O ⇌ (S)-Malate  (cytosol)
   Genes: 553174.6.1498_35.peg

7. Malate Dehydrogenase, EC 1.1.1.299, 1.1.1.37
   (S)-Malate + NAD+ ⇌ H+ + NADH + Oxaloacetate  (cytosol)
   Genes: 553174.6.285_38.peg

8. ITP oxaloacetate carboxy lyase adding ITP phosphoenolpyruvate forming, irreversible
   ITP(3-) + Oxaloacetate → CO2 + IDP(3-) + Phosphoenolpyruvate  (cytosol)
   Genes: g.2241.peg.2061

Genes: 553174.6.746_20.peg, 553174.6.747_21.peg, 553174.6.49_25_32.peg, 553174.6.50_22.peg, 553174.6.51_23.peg, 553174.6.1498_35.peg, 553174.6.285_38.peg, g.2241.peg.2061